# Cardiolipin Biosynthesis CL(10:0/i-14:0/i-21:0/i-21:0) (PW183064)

Organism: Homo sapiens
Category: Metabolic

## Description
Cardiolipin (CL) is an important component of the inner mitochondrial membrane where it constitutes about 20% of the total lipid composition. It is essential for the optimal function of numerous enzymes that are involved in mitochondrial energy metabolism (Wikipedia). Cardiolipin biosynthesis occurs mainly in the mitochondria, but there also exists an alternative synthesis route for CDP-diacylglycerol that takes place in the endoplasmic reticulum. This second route may supplement this pathway. All membrane-localized enzymes are coloured dark green in the image. First, dihydroxyacetone phosphate (or glycerone phosphate) from glycolysis is used by the cytosolic enzyme glycerol-3-phosphate dehydrogenase [NAD(+)] to synthesize sn-glycerol 3-phosphate. Second, the mitochondrial outer membrane enzyme glycerol-3-phosphate acyltransferase esterifies an acyl-group to the sn-1 position of sn-glycerol 3-phosphate to form 1-acyl-sn-glycerol 3-phosphate (lysophosphatidic acid or LPA). Third, the enzyme 1-acyl-sn-glycerol-3-phosphate acyltransferase converts LPA into phosphatidic acid (PA or 1,2-diacyl-sn-glycerol 3-phosphate) by esterifying an acyl-group to the sn-2 position of the glycerol backbone. PA is then transferred to the inner mitochondrial membrane to continue cardiolipin synthesis. Fourth, magnesium-dependent phosphatidate cytidylyltransferase catalyzes the conversion of PA into CDP-diacylglycerol. Fifth, CDP-diacylglycerol--glycerol-3-phosphate 3-phosphatidyltransferase synthesizes phosphatidylglycerophosphate (PGP). Sixth, phosphatidylglycerophosphatase and protein-tyrosine phosphatase dephosphorylates PGP to form phosphatidylglycerol (PG). Last, cardiolipin synthase catalyzes the synthesis of cardiolipin by transferring a phosphatidyl group from a second CDP-diacylglycerol to PG. It requires a divalent metal cation cofactor.

## Reactions among these elements
1. Dihydroxyacetone phosphate + NADH => Glycerol 3-phosphate + NAD; catalyst: Glycerol-3-phosphate dehydrogenase [NAD(+)], cytoplasmic (GPD1)
2. Decanoyl-CoA + Glycerol 3-phosphate => Coenzyme A + LysoPA(10:0/0:0); catalyst: Glycerol-3-phosphate acyltransferase (GPAM), glycerol-3-phosphate acyltransferase
3. LysoPA(10:0/0:0) + Isotetradecanoyl-CoA => Coenzyme A + PA(10:0/i-14:0); catalyst: 1-Acyl-sn-glycerol-3-phosphate acyltransferase epsilon

## Proteins
Glycerol-3-phosphate dehydrogenase [NAD(+)], cytoplasmic (GPD1, P21695); 1-Acyl-sn-glycerol-3-phosphate acyltransferase epsilon (AGPAT5, Q9NUQ2); Phosphatidate cytidylyltransferase 2 (CDS2, O95674); CDP-diacylglycerol--glycerol-3-phosphate 3-phosphatidyltransferase, mitochondrial (PGS1, Q32NB8); Phosphatidylglycerophosphatase and protein-tyrosine phosphatase 1 (PTPMT1, Q8WUK0); Cardiolipin synthase (CRLS1, Q9UJA2); Glycerol-3-phosphate acyltransferase

## Genes in the diagram
GPAM

## Metabolites
CDP-DG(i-21:0/i-21:0); Coenzyme A; Cytidine monophosphate; Cytidine triphosphate; Decanoyl-CoA; Dihydroxyacetone phosphate; Glycerol 3-phosphate; Hydrogen Ion; Isotetradecanoyl-CoA; LysoPA(10:0/0:0); NAD; NADH; PA(10:0/i-14:0); PG(16:0/16:0); Phosphate; Pyrophosphate; Water

## References
PMID 16678169, PMID 21173190, PMID 22409430, PMID 18238778, PMID 16460752